Murein Biosynthesis in an organism or community that the file does not name
Subsystem of iDC1458 (SBGlab/introduccion_a_FLYCOP), a genome-scale metabolic model of an organism or community that the file does not name. It holds 16 reactions and 10 genes.

- Undecaprenyl diphospho N acetylmuramoyl N acetylglucosamine L ala D glu meso 2 6 diaminopimeloyl D ala D ala [cytosol] => Undecaprenyl diphospho N acetylmuramoyl N acetylglucosamine L ala D glu meso 2 6 diaminopimeloyl D ala D ala [periplasm]. lipid II flippase, encoded by ECW_m1176.
- 2 Undecaprenyl diphospho N acetylmuramoyl N acetylglucosamine L ala D glu meso 2 6 diaminopimeloyl D ala D ala => 2 H+ + 2 Undecaprenyl_diphosphate + two linked disacharide pentapeptide murein units uncrosslinked middle of chain in the periplasm. murein polymerizing transglycosylase, encoded by ECW_m2744 or ECW_m0146 or ECW_m3651.
- two linked disacharide pentapeptide murein units uncrosslinked middle of chain => D_Alanine + two disacharide linked murein units pentapeptide crosslinked tetrapeptide A2pm >D ala middle of chain in the periplasm. murein crosslinking transpeptidase 1A A2pm D ala periplasm, encoded by ECW_m0083 or ECW_m0689 or ECW_m0146 or ECW_m3651.
- H2O + two disacharide linked murein units pentapeptide crosslinked tetrapeptide A2pm >D ala middle of chain => D_Alanine + two disacharide linked murein units tetrapeptide corsslinked tetrapeptide A2pm >D ala middle of chain in the periplasm. murein D D carboxypeptidase murein5px4p periplasm (EC 3.4.16.4), encoded by ECW_m0686 or ECW_m3454 or ECW_m0897 or ECW_m2169.
- H2O + two disacharide linked murein units pentapeptide crosslinked tetrapeptide A2pm >D ala middle of chain => D Alanyl D alanine + two disacharide linked murein units tripeptide crosslinked tetrapeptide A2pm >D ala middle of chain in the periplasm. murein L D carboxypeptidase murein5px4p periplasm (EC 3.4.17.13), no gene assigned.
- two linked disacharide pentapeptide murein units uncrosslinked middle of chain => D Alanyl D alanine + two disacharide linked murein units pentapeptide corsslinked tripeptide A2pm >A2pm middle of chain in the periplasm. murein crosslinking transpeptidase 1B A2pm A2pm periplasm, encoded by ECW_m0146 or ECW_m3651.
- H2O + two disacharide linked murein units pentapeptide corsslinked tripeptide A2pm >A2pm middle of chain => D Alanyl D alanine + two disacharide linked murein units tripeptide crosslinked tripeptide A2pm >A2pm middle of chain in the periplasm. murein L D carboxypeptidase murein5px3p periplasm (EC 3.4.17.13), no gene assigned.
- H2O + two linked disacharide pentapeptide murein units uncrosslinked middle of chain => D_Alanine + two linked disacharide pentapeptide and tetrapeptide murein units uncrosslinked middle of chain in the periplasm. murein D D carboxypeptidase murein5p5p periplasm (EC 3.4.16.4), encoded by ECW_m0686 or ECW_m3454 or ECW_m0897 or ECW_m2169.
- H2O + two linked disacharide pentapeptide and tetrapeptide murein units uncrosslinked middle of chain => D_Alanine + two linked disacharide tetrapeptide murein units uncrosslinked middle of chain in the periplasm. murein D D carboxypeptidase murein5p4p periplasm (EC 3.4.16.4), encoded by ECW_m0686 or ECW_m3454 or ECW_m0897 or ECW_m2169.
- H2O + two linked disacharide tetrapeptide murein units uncrosslinked middle of chain => D_Alanine + two linked disacharide tetrapeptide and tripeptide murein units uncrosslinked middle of chain in the periplasm. murein L D carboxypeptidase murein4p4p periplasm (EC 3.4.17.13), no gene assigned.
- H2O + two linked disacharide tetrapeptide and tripeptide murein units uncrosslinked middle of chain => D_Alanine + two linked disacharide tripeptide murein units uncrosslinked middle of chain in the periplasm. murein L D carboxypeptidase murein4p3p periplasm (EC 3.4.17.13), no gene assigned.
- H2O + two linked disacharide pentapeptide murein units uncrosslinked middle of chain => D Alanyl D alanine + two linked disacharide pentapeptide and tripeptide murein units uncrosslinked middle of chain in the periplasm. murein L D carboxypeptidase murein5p5p periplasm (EC 3.4.17.13), no gene assigned.
- H2O + two linked disacharide pentapeptide and tripeptide murein units uncrosslinked middle of chain => D_Alanine + two linked disacharide tetrapeptide and tripeptide murein units uncrosslinked middle of chain in the periplasm. murein D D carboxypeptidase murein5p3p periplasm (EC 3.4.16.4), encoded by ECW_m0686 or ECW_m3454 or ECW_m0897 or ECW_m2169.
- Undecaprenyl diphospho N acetylmuramoyl N acetylglucosamine L ala D glu meso 2 6 diaminopimeloyl D ala D ala + two linked disacharide pentapeptide murein units uncrosslinked middle of chain => H+ + Undecaprenyl_diphosphate + three linked disacharide pentapeptide murein units uncrosslinked middle of chain in the periplasm. murein polymerizing transglycosylase 2 three linked units, encoded by ECW_m0146 or ECW_m2744 or ECW_m3651.
- three linked disacharide pentapeptide murein units uncrosslinked middle of chain => 2 D_Alanine + three disacharide linked murein units pentapeptide crosslinked tetrapeptide A2pm >D ala tetrapeptide corsslinked tetrapeptide A2pm >D ala middle of chain in the periplasm. murein crosslinking transpeptidase 1A A2pm D ala periplasm, encoded by ECW_m0083 or ECW_m0689 or ECW_m3651 or ECW_m0146.
- H2O + three disacharide linked murein units pentapeptide crosslinked tetrapeptide A2pm >D ala tetrapeptide corsslinked tetrapeptide A2pm >D ala middle of chain => D_Alanine + three disacharide linked murein units tetrapeptide crosslinked tetrapeptide A2pm >D ala tetrapeptide corsslinked tetrapeptide A2pm >D ala middle of chain in the periplasm. murein D D carboxypeptidase murein5px4px4p periplasm (EC 3.4.16.4), encoded by ECW_m0686 or ECW_m3454 or ECW_m0897 or ECW_m2169.